One subsystem of pseudomodel (karthik1290/Metrec), a genome-scale metabolic model of Pseudomonas aeruginosa PAO1: 15 reactions and 19 genes.

- O2 + 2 H+ + Coproporphyrinogen III → 2 H2O + 2 CO2 + Protoporphyrinogen IX in the cytoplasm or cytosol. coproporphyrinogen oxidase (EC 1.3.3.3), encoded by hemF.
- 1.5 O2 + Protoporphyrinogen IX → 3 H2O + Protoporphyrin in the cytoplasm or cytosol. protoporphyrinogen oxidase (EC 1.3.3.4), encoded by PA5257 or hemK.
- Fe2+ + Protoporphyrin → H+ + Protoheme in the cytoplasm or cytosol. Heme B synthesis reaction (EC 4.99.1.1), encoded by hemH.
- H2O + Protoheme + Farnesyl diphosphate → H+ + Diphosphate + Heme O in the cytoplasm or cytosol. Heme O synthase (EC 2.5.1.-), encoded by cyoE.
- Protoporphyrinogen IX → 6 H+ + Protoporphyrin in the cytoplasm or cytosol. protoporphyrinogen oxidase anaerobic (EC 1.3.3.4), no gene assigned.
- L-Glutamate 1-semialdehyde → 5-Amino-4-oxopentanoate in the cytoplasm or cytosol. glutamate-1-semialdehyde aminotransferase (EC 5.4.3.8), encoded by PA5523 or PA4088 or hemL.
- 2 5-Amino-4-oxopentanoate → 2 H2O + H+ + Porphobilinogen in the cytoplasm or cytosol. porphobilinogen synthase (EC 4.2.1.24), encoded by hemB.
- H2O + 4 Porphobilinogen → 4 Ammonium + Hydroxymethylbilane in the cytoplasm or cytosol. hydroxymethylbilane synthase (EC 4.3.1.8), encoded by hemC.
- Hydroxymethylbilane → H2O + Uroporphyrinogen III in the cytoplasm or cytosol. uroporphyrinogen-III synthase (EC 4.2.1.75), encoded by hemD.
- 2 S-Adenosyl-L-methionine + Uroporphyrinogen III → H+ + 2 S-Adenosyl-L-homocysteine + dihydrosirohydrochlorin in the cytoplasm or cytosol. uroporphyrinogen methyltransferase (EC 2.1.1.107), encoded by cysG or PA5258 or cobA or PA0510.
- NAD+ + dihydrosirohydrochlorin → 2 H+ + NADH + sirohydrochlorin in the cytoplasm or cytosol. sirohydrochlorin dehydrogenase (NAD) (EC 1.3.1.76), encoded by cysG.
- Fe2+ + sirohydrochlorin → 2 H+ + Siroheme in the cytoplasm or cytosol. sirohydrochlorin ferrochetalase (EC 4.99.1.4), encoded by cysG.
- 4 H+ + Uroporphyrinogen III → 4 CO2 + Coproporphyrinogen III in the cytoplasm or cytosol. uroporphyrinogen decarboxylase (uroporphyrinogen III) (EC 4.1.1.37), encoded by hemE.
- H+ + NADPH + L-Glutamyl-tRNA(Glu) → NADP+ + L-Glutamate 1-semialdehyde + tRNA (Glu) in the cytoplasm or cytosol. glutamyl-tRNA reductase (EC 1.2.1.70), encoded by hemA.
- L-Glutamate + ATP + tRNA (Glu) → AMP + Diphosphate + L-Glutamyl-tRNA(Glu) in the cytoplasm or cytosol. Glutamyl-tRNA synthetase (EC 6.1.1.17), encoded by gltX or PA4724.

Genes: hemF, hemH, PA5523, PA4088, hemL, hemA, gltX, PA4724, cyoE, hemC, hemB, PA5257, hemK, cysG, PA5258, cobA, PA0510, hemD, hemE

Subsystem: Tetrapyrrole Biosynthesis